A KEGG organism pathway
Organism: Bacillus amyloliquefaciens LFB112 (Prokaryotes > Bacteria > Bacilli > Bacillus)
Derived from the reference map by orthology, which does not show that the pathway is active here.

## Genes
  U722_08930: DNA mismatch repair protein MutS [K03555]
  U722_13910: DNA mismatch repair protein MutS [K07456]
  U722_08935: DNA mismatch repair protein MutL [K03572]
  U722_03485: ATP-dependent DNA helicase PcrA [K03657; EC 5.6.2.4]
  U722_06040: ATP-dependent DNA helicase Rep [K03657; EC 5.6.2.4]
  U722_16455: helicase [K03657; EC 5.6.2.4]
  U722_12330: exodeoxyribonuclease VII large subunit [K03601; EC 3.1.11.6]
  U722_12325: exodeoxyribonuclease VII small subunit [K03602; EC 3.1.11.6]
  U722_13415: recombination protein RecJ [K07462; EC 3.1.-.-]
  U722_17995: single-stranded DNA-binding protein [K03111]
  U722_20185: single-stranded DNA-binding protein [K03111]
  dnaE (U722_14250): DNA polymerase III subunit epsilon [K02337; EC 2.7.7.7]
  polC (U722_08690): DNA polymerase III subunit alpha [K03763; EC 2.7.7.7]
  U722_00010: DNA polymerase III subunit beta [K02338; EC 2.7.7.7]
  U722_00140: DNA polymerase III subunit gamma/tau [K02343; EC 2.7.7.7]
  U722_12945: DNA polymerase III subunit delta [K02340; EC 2.7.7.7]
  U722_00225: DNA polymerase III subunit delta' [K02341; EC 2.7.7.7]
  U722_03490: DNA ligase LigA [K01972; EC 6.5.1.2]

This pathway is Mismatch repair - Bacillus amyloliquefaciens LFB112.
KEGG pathway bamf03430
Class: Genetic Information Processing > Replication and repair

DNA mismatch repair (MMR) is a highly conserved biological pathway that plays a key role in maintaining genomic stability. MMR corrects DNA mismatches generated during DNA replication, thereby preventing mutations from becoming permanent in dividing cells. MMR also suppresses homologous recombination and was recently shown to play a role in DNA damage signaling. Defects in MMR are associated with genome-wide instability, predisposition to certain types of cancer including HNPCC, resistance to certain chemotherapeutic agents, and abnormalities in meiosis and sterility in mammalian systems. The Escherichia coli MMR pathway has been extensively studied and is well characterized. In E. coli, the mismatch-activated MutS-MutL-ATP complex licenses MutH to incise the nearest unmethylated GATC sequence. UvrD and an exonuclease generate a gap. This gap is filled by pol III and DNA ligase. The GATC sites are then methylated by Dam. Several human MMR proteins have been identified based on their homology to E. coli MMR proteins. These include human homologs of MutS and MutL. Although E. coli MutS and MutL proteins are homodimers, human MutS and MutL homologs are heterodimers. The role of hemimethylated dGATC sites as a signal for strand discrimination is not conserved from E. coli to human. Human MMR is presumed to be nick-directed in vivo, and is thought to discriminate daughter and template strands using a strand-specific nick.
